Phospholipid Biosynthesis CL(14:1(11Z)/15:1(9Z)/18:0/23:1(11Z)) (PW759191)

Organism: Escherichia coli
Category: Metabolic

Summary
Phospholipids are membrane components in E. coli. The major phospholipids of E. coli are phosphatidylethanolamine, phosphatidylglycerol and cardiolipin. All phospholipids contain sn-glycerol-3-phosphate esterified with fatty acids at the sn-1 and sn-2 positions. The reaction starts from a glycerone phosphate (dihydroxyacetone phosphate) produced in glycolysis. The glycerone phosphate is transformed to a sn-glycerol 3-phosphate (glycerol 3 phosphate) by NADPH driven glycerol-3-phosphate dehydrogenase. Sn-glycerol 3-phosphate is transformed to a 1-acyl-sn-glycerol 3-phosphate(1-oleyl-2-lyso-phosphatidate , 1-palmitoylglycerol 3-phosphate , 1-stearoyl-sn-glycerol 3-phosphate). This can be achieve by a sn-glycerol-3-phosphate 1-0-acyltransferase that interacts either with a long-chain acyl-CoA or with an acyl-[acp]. The 1-acyl-sn-glycerol 3-phosphate is transformed into a 1,2-diacyl-sn-glycerol 3-phosphate through a 1-acylglycerol-3-phosphate O-acyltransferase. This compound is then converted into a CPD-diacylglycerol through a CTP (phosphatidate cytididyltransferase. CPD-diacylglycerol can be transformed either to a L-1-phosphatidylserine or a L-1-phosphatidylglycerol-phosphate through a phosphatidylserine synthase or a phosphatidylglycerophosphate synthase respectively. The L-1-phosphatidylserine transforms into L-1-phosphatidylethanolamine through a phosphatidylserine decarboxylase, o the other hand L-1-phosphatidylglycerol-phosphate gets transformed into a L-1-phosphatidyl-glycerol through a phosphatidylglycerophosphatase. These 2 products combines produce a cardiolipin and a ethanolamine. The L-1 phosphatidyl-glycerol can also interact with cardiolipin synthase resulting in a glycerol and a cardiolipin.

References
PMID 26443744